One subsystem of AGORA 1.03 Eubacterium limosum KIST612, a genome-scale metabolic model of Eubacterium limosum KIST612: 175 reactions and 43 genes (part 2 of 2).

reaction | equation | compartment | EC | gene rule | PMID
anteisoheptadecanoyl-phosphatidylserine decarboxylase | H+ + Phosphatidylserine (14-methyl-hexadecanoyl, anteiso-C17) => CO2 + Phosphatidylethanolamine (14-methyl-hexadecanoyl, anteiso-C17) | cytosol | - | unknown gene | -
anteisoheptadecanoyl-phosphatidic acid phosphatase | H2O + 1,2-dianteisoheptadecanoyl-sn-glycerol 3-phosphate (14-methyl-hexadecanoyl, anteiso-C17) => 1,2-Dianteisoheptadecanoyl-sn-glycerol + phosphate | cytosol | - | - | -
anteisoheptadecanoyl-UDP-glucosyltransferase (monoglucosyl) | 1,2-Dianteisoheptadecanoyl-sn-glycerol + UDPglucose <=> H+ + Monoglucosyl-1,2 dianteisoheptadecanoylglycerol + UDP | cytosol | - | unknown gene | -
anteisoheptadecanoyl-UDP-glucosyltransferase (diglucosyl) | Monoglucosyl-1,2 dianteisoheptadecanoylglycerol + UDPglucose <=> Diglucosyl-1,2 dianteisoheptadecanoylglycerol + H+ + UDP | cytosol | - | unknown gene | -
anteisoheptadecanoyl-Diacylglycerol kinase | 1,2-Dianteisoheptadecanoyl-sn-glycerol + ATP => ADP + H+ + 1,2-dianteisoheptadecanoyl-sn-glycerol 3-phosphate (14-methyl-hexadecanoyl, anteiso-C17) | cytosol | - | g.3647.peg.1193 | -
isotetradecanoyl-glycerol-3-phosphate O-acyltransferase | Glycerol 3-phosphate + H+ + fa1coa,Iso-C14:0 CoA Isotetradecanoyl-CoA => 1-isotetradecanoyl-sn-glycerol 3-phosphate (12-methyl-tridecanoyl, iso-C14) + CoA | cytosol | - | g.3647.peg.368 and g.3647.peg.1401 | -
isotetradecanoyl-1-acylglycerol-3-phosphate O-acyltransferase | 1-isotetradecanoyl-sn-glycerol 3-phosphate (12-methyl-tridecanoyl, iso-C14) + fa1coa,Iso-C14:0 CoA Isotetradecanoyl-CoA => CoA + H+ + 1,2-diisotetradecanoyl-sn-glycerol 3-phosphate (12-methyl-tridecanoyl, iso-C14) | cytosol | - | g.3647.peg.1852 or g.3647.peg.3656 | -
isotetradecanoyl-phosphatidate cytidylyltransferase | CTP + H+ + 1,2-diisotetradecanoyl-sn-glycerol 3-phosphate (12-methyl-tridecanoyl, iso-C14) => CDP-1,2-diisotetradecanoylglycerol (12-methyl-tridecanoyl, iso-C14) + Diphosphate | cytosol | - | g.3647.peg.618 | -
isotetradecanoyl-CDPdiacylglycerolsn-glycerol-3-phosphate 3-phosphatidyltransferase | CDP-1,2-diisotetradecanoylglycerol (12-methyl-tridecanoyl, iso-C14) + Glycerol 3-phosphate => CMP + H+ + Phosphatidylglycerophosphate (12-methyltridecanoyl, iso-C14) | cytosol | - | g.3647.peg.197 or g.3647.peg.1308 | -
isotetradecanoyl-Phosphatidylglycerophosphate phosphohydrolase | H2O + Phosphatidylglycerophosphate (12-methyltridecanoyl, iso-C14) => Phosphatidylglycerol (12-methyltridecanoyl, iso-C14) + phosphate | cytosol | - | g.3647.peg.3579 | -
isopentadecanoyl-glycerol-3-phosphate O-acyltransferase | Glycerol 3-phosphate + H+ + fa3coa,Iso-C15:0 CoA Isopentadecanoyl-CoA => 1-isopentadecanoyl-sn-glycerol 3-phosphate (13-methyl-tetradecanoyl, iso-C15) + CoA | cytosol | - | g.3647.peg.368 and g.3647.peg.1401 | -
isopentadecanoyl-1-acylglycerol-3-phosphate O-acyltransferase | 1-isopentadecanoyl-sn-glycerol 3-phosphate (13-methyl-tetradecanoyl, iso-C15) + fa3coa,Iso-C15:0 CoA Isopentadecanoyl-CoA => CoA + H+ + 1,2-diisopentadecanoyl-sn-glycerol 3-phosphate (13-methyl-tetradecanoyl, iso-C15) | cytosol | - | g.3647.peg.3656 or g.3647.peg.1852 | -
isopentadecanoyl-phosphatidate cytidylyltransferase | CTP + H+ + 1,2-diisopentadecanoyl-sn-glycerol 3-phosphate (13-methyl-tetradecanoyl, iso-C15) => CDP-1,2-diisopentadecanoylglycerol (13-methyl-tetradecanoyl, iso-C15) + Diphosphate | cytosol | - | g.3647.peg.618 | -
isopentadecanoyl-CDPdiacylglycerolsn-glycerol-3-phosphate 3-phosphatidyltransferase | CDP-1,2-diisopentadecanoylglycerol (13-methyl-tetradecanoyl, iso-C15) + Glycerol 3-phosphate => CMP + H+ + Phosphatidylglycerophosphate (13-methyltetradecanoyl, iso-C15) | cytosol | - | g.3647.peg.197 or g.3647.peg.1308 | -
isopentadecanoyl-Phosphatidylglycerophosphate phosphohydrolase | H2O + Phosphatidylglycerophosphate (13-methyltetradecanoyl, iso-C15) => Phosphatidylglycerol (13-methyltetradecanoyl, iso-C15) + phosphate | cytosol | - | g.3647.peg.3579 | -
isohexadecanoyl-glycerol-3-phosphate O-acyltransferase | Glycerol 3-phosphate + H+ + fa6coa,Iso-C16:0 CoA Isohexadecanoyl-CoA => 1-isohexadecanoyl-sn-glycerol 3-phosphate (14-methyl-pentadecanoyl, iso-C16) + CoA | cytosol | - | g.3647.peg.1401 and g.3647.peg.368 | -
isohexadecanoyl-1-acylglycerol-3-phosphate O-acyltransferase | 1-isohexadecanoyl-sn-glycerol 3-phosphate (14-methyl-pentadecanoyl, iso-C16) + fa6coa,Iso-C16:0 CoA Isohexadecanoyl-CoA => CoA + H+ + 1,2-diisohexadecanoyl-sn-glycerol 3-phosphate (14-methyl-pentadecanoyl, iso-C16) | cytosol | - | g.3647.peg.3656 or g.3647.peg.1852 | -
isohexadecanoyl-phosphatidate cytidylyltransferase | CTP + H+ + 1,2-diisohexadecanoyl-sn-glycerol 3-phosphate (14-methyl-pentadecanoyl, iso-C16) => CDP-1,2-diisohexadecanoylglycerol (14-methyl-pentadecanoyl, iso-C16) + Diphosphate | cytosol | - | g.3647.peg.618 | -
isohexadecanoyl-CDPdiacylglycerolsn-glycerol-3-phosphate 3-phosphatidyltransferase | CDP-1,2-diisohexadecanoylglycerol (14-methyl-pentadecanoyl, iso-C16) + Glycerol 3-phosphate => CMP + H+ + Phosphatidylglycerophosphate (14-methylpentadecanoyl, iso-C16) | cytosol | - | g.3647.peg.1308 or g.3647.peg.197 | -
isohexadecanoyl-Phosphatidylglycerophosphate phosphohydrolase | H2O + Phosphatidylglycerophosphate (14-methylpentadecanoyl, iso-C16) => Phosphatidylglycerol (14-methylpentadecanoyl, iso-C16) + phosphate | cytosol | - | g.3647.peg.3579 | -
isoheptadecanoyl-glycerol-3-phosphate O-acyltransferase | Glycerol 3-phosphate + fa11coa, Iso-C17:0 CoA Isoheptadecanoyl-CoA => 1-isoheptadecanoyl-sn-glycerol 3-phosphate (15-methyl-hexadecanoyl, iso-C17) + CoA | cytosol | - | g.3647.peg.1401 and g.3647.peg.368 | -
isoheptadecanoyl-1-acylglycerol-3-phosphate O-acyltransferase | 1-isoheptadecanoyl-sn-glycerol 3-phosphate (15-methyl-hexadecanoyl, iso-C17) + fa11coa, Iso-C17:0 CoA Isoheptadecanoyl-CoA => CoA + 1,2-diisoheptadecanoyl-sn-glycerol 3-phosphate (15-methyl-hexadecanoyl, iso-C17) | cytosol | - | g.3647.peg.3656 or g.3647.peg.1852 | -
isoheptadecanoyl-phosphatidate cytidylyltransferase | CTP + H+ + 1,2-diisoheptadecanoyl-sn-glycerol 3-phosphate (15-methyl-hexadecanoyl, iso-C17) => CDP-1,2-diisoheptadecanoylglycerol (15-methyl-hexadecanoyl, iso-C17) + Diphosphate | cytosol | - | g.3647.peg.618 | -
isoheptadecanoyl-CDPdiacylglycerolsn-glycerol-3-phosphate 3-phosphatidyltransferase | CDP-1,2-diisoheptadecanoylglycerol (15-methyl-hexadecanoyl, iso-C17) + Glycerol 3-phosphate => CMP + H+ + Phosphatidylglycerophosphate (15-methyl-hexadecanoyl, iso-C17) | cytosol | - | g.3647.peg.197 or g.3647.peg.1308 | -
isoheptadecanoyl-Phosphatidylglycerophosphate phosphohydrolase | H2O + Phosphatidylglycerophosphate (15-methyl-hexadecanoyl, iso-C17) => Phosphatidylglycerol (15-methyl-hexadecanoyl, iso-C17) + phosphate | cytosol | - | g.3647.peg.3579 | -
isoheptadecanoyl-CDPdiacylglycerol-serine O-phosphatidyltransferase | CDP-1,2-diisoheptadecanoylglycerol (15-methyl-hexadecanoyl, iso-C17) + L-serine => CMP + H+ + Phosphatidylserine (15-methyl-hexadecanoyl, iso-C17) | cytosol | - | unknown gene | -
isoheptadecanoyl-phosphatidylserine decarboxylase | H+ + Phosphatidylserine (15-methyl-hexadecanoyl, iso-C17) => CO2 + Phosphatidylethanolamine (15-methyl-hexadecanoyl, iso-C17) | cytosol | - | unknown gene | -
isoheptadecanoyl-phosphatidic acid phosphatase | H2O + 1,2-diisoheptadecanoyl-sn-glycerol 3-phosphate (15-methyl-hexadecanoyl, iso-C17) => 1,2-Diisoheptadecanoyl-sn-glycerol + phosphate | cytosol | - | - | -
isoheptadecanoyl-Diacylglycerol kinase | 1,2-Diisoheptadecanoyl-sn-glycerol + ATP => ADP + H+ + 1,2-diisoheptadecanoyl-sn-glycerol 3-phosphate (15-methyl-hexadecanoyl, iso-C17) | cytosol | - | g.3647.peg.1193 | -
glycerol-3-phosphate cytidylyltransferase | CTP + Glycerol 3-phosphate + H+ => CDPglycerol + Diphosphate | cytosol | 2.7.7.39 | - | -
glycerol 3 phosphate dehydrogenase FAD irreversible | FAD + Glycerol 3-phosphate => Dihydroxyacetone phosphate + FADH2 | cytosol | - | g.3647.peg.3213 or g.3647.peg.63 or g.3647.peg.1481 or g.3647.peg.213 or g.3647.peg.1672 or g.3647.peg.1213 or g.3647.peg.2537 or g.3647.peg.3154 or g.3647.peg.1568 or g.3647.peg.4045 | -
Phosphatidylserine syntase (n-C14:0) | CDP-1,2-ditetradecanoylglycerol + L-serine => CMP + H+ + phosphatidylserine (ditetradecanoyl, n-C14:0) | cytosol | - | - | -
Phosphatidylserine decarboxylase (n-C14:0) | H+ + phosphatidylserine (ditetradecanoyl, n-C14:0) => CO2 + phosphatidylethanolamine (ditetradecanoyl, n-C14:0) | cytosol | - | - | -
apolipoprotein N acyl transferase | Acetyl-CoA + H2O + 2,3,4,5-Tetrahydrodipicolinate <=> N Acetyl L 2 amino 6 oxopimelate + CoA | cytosol | - | g.3647.peg.2662 | -
diacylglycerol kinase (n-C12:0) | 1,2-Diacyl-sn-glycerol (didodecanoyl, n-C12:0) + ATP => ADP + H+ + 1,2-didodecanoyl-sn-glycerol 3-phosphate | cytosol | - | g.3647.peg.1193 | -
diacylglycerol kinase (n-C14:0) | 1,2-Diacyl-sn-glycerol (ditetradecanoyl, n-C14:0) + ATP => ADP + H+ + 1,2-ditetradecanoyl-sn-glycerol 3-phosphate | cytosol | - | g.3647.peg.1193 | -
diacylglycerol kinase (n-C14:1) | 1,2-Diacyl-sn-glycerol (ditetradec-7-enoyl, n-C14:1) + ATP => ADP + H+ + 1,2-ditetradec-7-enoyl-sn-glycerol 3-phosphate | cytosol | - | g.3647.peg.1193 | -
diacylglycerol kinase (n-C16:0) | 1,2-Diacyl-sn-glycerol (dihexadecanoyl, n-C16:0) + ATP => ADP + H+ + 1,2-dihexadecanoyl-sn-glycerol 3-phosphate | cytosol | 2.7.1.107 | g.3647.peg.1193 | -
diacylglycerol kinase (n-C16:1) | 1,2-Diacyl-sn-glycerol (dihexadec-9-enoyl, n-C16:1) + ATP => ADP + H+ + 1,2-dihexadec-9-enoyl-sn-glycerol 3-phosphate | cytosol | - | g.3647.peg.1193 | -
diacylglycerol kinase (n-C18:1) | 1,2-Diacyl-sn-glycerol (dioctadec-11-enoyl, n-C18:1) + ATP => ADP + H+ + 1,2-dioctadec-11-enoyl-sn-glycerol 3-phosphate | cytosol | - | g.3647.peg.1193 | -
Glycerophosphodiester Phosphodiesterase (Glycerophosphocholine) | sn-Glycero-3-phosphocholine + H2O => Choline + Glycerol 3-phosphate + H+ | cytosol | 3.1.4.2, 3.1.4.46 | g.3647.peg.3941 or g.3647.peg.3230 or g.3647.peg.2524 | -
anteisopentadecanoyl-Diacylglycerol kinase | 1,2-Dianteisopentadecanoyl-sn-glycerol + ATP => ADP + H+ + 1,2-dianteisopentadecanoyl-sn-glycerol 3-phosphate (12-methyl-tetradecanoyl, anteiso-C15) | cytosol | - | g.3647.peg.1193 | -
isohexadecanoyl-Diacylglycerol kinase | 1,2-Diisohexadecanoyl-sn-glycerol + ATP => ADP + H+ + 1,2-diisohexadecanoyl-sn-glycerol 3-phosphate (14-methyl-pentadecanoyl, iso-C16) | cytosol | - | g.3647.peg.1193 | -
isopentadecanoyl-Diacylglycerol kinase | 1,2-Diisopentadecanoyl-sn-glycerol + ATP => ADP + H+ + 1,2-diisopentadecanoyl-sn-glycerol 3-phosphate (13-methyl-tetradecanoyl, iso-C15) | cytosol | - | g.3647.peg.1193 | -
isotetradecanoyl-Diacylglycerol kinase | 1,2-Diisotetradecanoyl-sn-glycerol + ATP => ADP + H+ + 1,2-diisotetradecanoyl-sn-glycerol 3-phosphate (12-methyl-tridecanoyl, iso-C14) | cytosol | - | g.3647.peg.1193 | -
Lysophospholipase L1 (2-acylglycerophosphoethanolamine, n-C12:0) | 1-Acyl-sn-glycero-3-phosphoethanolamine (n-C12:0) + H2O => laurate + sn-Glycero-3-phosphoethanolamine + H+ | cytosol | - | g.3647.peg.3256 or g.3647.peg.3059 or g.3647.peg.2611 | -
Glycerophosphodiester phosphodiesterase (Glycerophosphoethanolamine) | sn-Glycero-3-phosphoethanolamine + H2O => Ethanolamine + Glycerol 3-phosphate + H+ | cytosol | 3.1.4.2, 3.1.4.46 | g.3647.peg.2524 or g.3647.peg.3941 or g.3647.peg.3230 | -
Lysophospholipase L1 (2-acylglycerophosphoethanolamine, n-C14:0) | 1-Acyl-sn-glycero-3-phosphoethanolamine (n-C14:0) + H2O => sn-Glycero-3-phosphoethanolamine + H+ + tetradecanoate (n-C14:0) | cytosol | - | g.3647.peg.2611 or g.3647.peg.3059 or g.3647.peg.3256 | -
Lysophospholipase L1 (2-acylglycerophosphoethanolamine, n-C14:1) | 1-Acyl-sn-glycero-3-phosphoethanolamine (n-C14:1) + H2O => sn-Glycero-3-phosphoethanolamine + H+ + tetradecenoate (n-C14:1) | cytosol | - | g.3647.peg.2611 or g.3647.peg.3059 or g.3647.peg.3256 | -
Lysophospholipase L1 (2-acylglycerophosphoethanolamine, n-C16:0) | 1-Acyl-sn-glycero-3-phosphoethanolamine (n-C16:0) + H2O => sn-Glycero-3-phosphoethanolamine + H+ + Hexadecanoate (n-C16:0) | cytosol | - | g.3647.peg.2611 or g.3647.peg.3059 or g.3647.peg.3256 | -
Lysophospholipase L1 (2-acylglycerophosphoethanolamine, n-C16:1) | 1-Acyl-sn-glycero-3-phosphoethanolamine (n-C16:1) + H2O => sn-Glycero-3-phosphoethanolamine + H+ + Hexadecenoate (n-C16:1) | cytosol | - | g.3647.peg.3256 or g.3647.peg.2611 or g.3647.peg.3059 | -
Lysophospholipase L1 (2-acylglycerophosphoethanolamine, n-C18:0) | 1-Acyl-sn-glycero-3-phosphoethanolamine (n-C18:0) + H2O => sn-Glycero-3-phosphoethanolamine + H+ + octadecanoate (n-C18:0) | cytosol | - | g.3647.peg.3256 or g.3647.peg.3059 or g.3647.peg.2611 | -
Lysophospholipase L1 (2-acylglycerophosphoethanolamine, n-C18:1) | 1-Acyl-sn-glycero-3-phosphoethanolamine (n-C18:1) + H2O => sn-Glycero-3-phosphoethanolamine + H+ + octadecenoate (n-C18:1) | cytosol | - | g.3647.peg.3256 or g.3647.peg.2611 or g.3647.peg.3059 | -
Lysophospholipase L1 (2-acylglycerophosphoglycerol, n-C12:0) | 1-Acyl-sn-glycero-3-phosphoglycerol (n-C12:0) + H2O => laurate + Glycerophosphoglycerol + H+ | cytosol | - | g.3647.peg.3256 or g.3647.peg.3059 or g.3647.peg.2611 | -
Glycerophosphodiester phosphodiesterase (Glycerophosphoglycerol) | Glycerophosphoglycerol + H2O => Glycerol 3-phosphate + Glycerol + H+ | cytosol | 3.1.4.46 | g.3647.peg.3941 or g.3647.peg.3230 or g.3647.peg.2524 | -
Lysophospholipase L1 (2-acylglycerophosphoglycerol, n-C14:0) | 1-Acyl-sn-glycero-3-phosphoglycerol (n-C14:0) + H2O => Glycerophosphoglycerol + H+ + tetradecanoate (n-C14:0) | cytosol | - | g.3647.peg.3256 or g.3647.peg.2611 or g.3647.peg.3059 | -
Lysophospholipase L1 (2-acylglycerophosphoglycerol, n-C14:1) | 1-Acyl-sn-glycero-3-phosphoglycerol (n-C14:1) + H2O => Glycerophosphoglycerol + H+ + tetradecenoate (n-C14:1) | cytosol | - | g.3647.peg.2611 or g.3647.peg.3059 or g.3647.peg.3256 | -
Lysophospholipase L1 (2-acylglycerophosphoglycerol, n-C16:0) | 1-Acyl-sn-glycero-3-phosphoglycerol (n-C16:0) + H2O => Glycerophosphoglycerol + H+ + Hexadecanoate (n-C16:0) | cytosol | - | g.3647.peg.3256 or g.3647.peg.3059 or g.3647.peg.2611 | -
Lysophospholipase L1 (2-acylglycerophosphoglycerol, n-C16:1) | 1-Acyl-sn-glycero-3-phosphoglycerol (n-C16:1) + H2O => Glycerophosphoglycerol + H+ + Hexadecenoate (n-C16:1) | cytosol | - | g.3647.peg.3059 or g.3647.peg.2611 or g.3647.peg.3256 | -
Lysophospholipase L1 (2-acylglycerophosphoglycerol, n-C18:0) | 1-Acyl-sn-glycero-3-phosphoglycerol (n-C18:0) + H2O => Glycerophosphoglycerol + H+ + octadecanoate (n-C18:0) | cytosol | - | g.3647.peg.2611 or g.3647.peg.3059 or g.3647.peg.3256 | -
Lysophospholipase L1 (2-acylglycerophosphoglycerol, n-C18:1) | 1-Acyl-sn-glycero-3-phosphoglycerol (n-C18:1) + H2O => Glycerophosphoglycerol + H+ + octadecenoate (n-C18:1) | cytosol | - | g.3647.peg.3059 or g.3647.peg.2611 or g.3647.peg.3256 | -
Lysophospholipase L2 (2-acylglycerophosphotidate, n-C12:0) | 2-dodecanoyl-sn-glycerol 3-phosphate + H2O => laurate + Glycerol 3-phosphate + 2 H+ | cytosol | 3.1.1.5 | g.3647.peg.3256 or g.3647.peg.2611 or g.3647.peg.3059 | -
Lysophospholipase L2 (2-acylglycerophosphotidate, n-C14:0) | 2-tetradecanoyl-sn-glycerol 3-phosphate + H2O => Glycerol 3-phosphate + 2 H+ + tetradecanoate (n-C14:0) | cytosol | 3.1.1.5 | g.3647.peg.2611 or g.3647.peg.3059 or g.3647.peg.3256 | -
Lysophospholipase L2 (2-acylglycerophosphotidate, n-C14:1) | 2-tetradec-7-enoyl-sn-glycerol 3-phosphate + H2O => Glycerol 3-phosphate + 2 H+ + tetradecenoate (n-C14:1) | cytosol | 3.1.1.5 | g.3647.peg.3256 or g.3647.peg.2611 or g.3647.peg.3059 | -
Lysophospholipase L2 (2-acylglycerophosphotidate, n-C16:0) | 2-hexadecanoyl-sn-glycerol 3-phosphate + H2O => Glycerol 3-phosphate + 2 H+ + Hexadecanoate (n-C16:0) | cytosol | 3.1.1.5 | g.3647.peg.3059 or g.3647.peg.2611 or g.3647.peg.3256 | -
Lysophospholipase L2 (2-acylglycerophosphotidate, n-C16:1) | 2-hexadec-9-enoyl-sn-glycerol 3-phosphate + H2O => Glycerol 3-phosphate + 2 H+ + Hexadecenoate (n-C16:1) | cytosol | - | g.3647.peg.3256 or g.3647.peg.3059 or g.3647.peg.2611 | -
Lysophospholipase L2 (2-acylglycerophosphotidate, n-C18:0) | 2-octadecanoyl-sn-glycerol 3-phosphate + H2O => Glycerol 3-phosphate + 2 H+ + octadecanoate (n-C18:0) | cytosol | 3.1.1.5 | g.3647.peg.2611 or g.3647.peg.3059 or g.3647.peg.3256 | -
Lysophospholipase L2 (2-acylglycerophosphotidate, n-C18:1) | 2-octadec-11-enoyl-sn-glycerol 3-phosphate + H2O => Glycerol 3-phosphate + 2 H+ + octadecenoate (n-C18:1) | cytosol | - | g.3647.peg.3256 or g.3647.peg.2611 or g.3647.peg.3059 | -
Lysophospholipase L2 (2-acylglycerophosphoethanolamine, n-C12:0) | 2-Acyl-sn-glycero-3-phosphoethanolamine (n-C12:0) + H2O => laurate + sn-Glycero-3-phosphoethanolamine + H+ | cytosol | - | g.3647.peg.3059 or g.3647.peg.2611 or g.3647.peg.3256 | -
Lysophospholipase L2 (2-acylglycerophosphoethanolamine, n-C14:0) | 2-Acyl-sn-glycero-3-phosphoethanolamine (n-C14:0) + H2O => sn-Glycero-3-phosphoethanolamine + H+ + tetradecanoate (n-C14:0) | cytosol | - | g.3647.peg.3059 or g.3647.peg.2611 or g.3647.peg.3256 | -
Lysophospholipase L2 (2-acylglycerophosphoethanolamine, n-C14:1) | 2-Acyl-sn-glycero-3-phosphoethanolamine (n-C14:1) + H2O => sn-Glycero-3-phosphoethanolamine + H+ + tetradecenoate (n-C14:1) | cytosol | - | g.3647.peg.2611 or g.3647.peg.3059 or g.3647.peg.3256 | -
Lysophospholipase L2 (2-acylglycerophosphoethanolamine, n-C16:0) | 2-Acyl-sn-glycero-3-phosphoethanolamine (n-C16:0) + H2O => sn-Glycero-3-phosphoethanolamine + H+ + Hexadecanoate (n-C16:0) | cytosol | 3.1.1.5 | g.3647.peg.2611 or g.3647.peg.3059 or g.3647.peg.3256 | -
Lysophospholipase L2 (2-acylglycerophosphoethanolamine, n-C16:1) | 2-Acyl-sn-glycero-3-phosphoethanolamine (n-C16:1) + H2O => sn-Glycero-3-phosphoethanolamine + H+ + Hexadecenoate (n-C16:1) | cytosol | - | g.3647.peg.3256 or g.3647.peg.2611 or g.3647.peg.3059 | -
Lysophospholipase L2 (2-acylglycerophosphoethanolamine, n-C18:0) | 2-Acyl-sn-glycero-3-phosphoethanolamine (n-C18:0) + H2O => sn-Glycero-3-phosphoethanolamine + H+ + octadecanoate (n-C18:0) | cytosol | 3.1.1.5 | g.3647.peg.2611 or g.3647.peg.3059 or g.3647.peg.3256 | -
Lysophospholipase L2 (2-acylglycerophosphoethanolamine, n-C18:1) | 2-Acyl-sn-glycero-3-phosphoethanolamine (n-C18:1) + H2O => sn-Glycero-3-phosphoethanolamine + H+ + octadecenoate (n-C18:1) | cytosol | - | g.3647.peg.3256 or g.3647.peg.3059 or g.3647.peg.2611 | -
Lysophospholipase L2 (2-acylglycerophosphoglycerol, n-C12:0) | 2-Acyl-sn-glycero-3-phosphoglycerol (n-C12:0) + H2O => laurate + Glycerophosphoglycerol + H+ | cytosol | - | g.3647.peg.3256 or g.3647.peg.2611 or g.3647.peg.3059 | -
Lysophospholipase L2 (2-acylglycerophosphoglycerol, n-C14:0) | 2-Acyl-sn-glycero-3-phosphoglycerol (n-C14:0) + H2O => Glycerophosphoglycerol + H+ + tetradecanoate (n-C14:0) | cytosol | - | g.3647.peg.2611 or g.3647.peg.3059 or g.3647.peg.3256 | -
Lysophospholipase L2 (2-acylglycerophosphoglycerol, n-C14:1) | 2-Acyl-sn-glycero-3-phosphoglycerol (n-C14:1) + H2O => Glycerophosphoglycerol + H+ + tetradecenoate (n-C14:1) | cytosol | - | g.3647.peg.3256 or g.3647.peg.2611 or g.3647.peg.3059 | -
Lysophospholipase L2 (2-acylglycerophosphoglycerol, n-C16:0) | 2-Acyl-sn-glycero-3-phosphoglycerol (n-C16:0) + H2O => Glycerophosphoglycerol + H+ + Hexadecanoate (n-C16:0) | cytosol | - | g.3647.peg.2611 or g.3647.peg.3059 or g.3647.peg.3256 | -
Lysophospholipase L2 (2-acylglycerophosphoglycerol, n-C16:1) | 2-Acyl-sn-glycero-3-phosphoglycerol (n-C16:1) + H2O => Glycerophosphoglycerol + H+ + Hexadecenoate (n-C16:1) | cytosol | - | g.3647.peg.3256 or g.3647.peg.2611 or g.3647.peg.3059 | -
Lysophospholipase L2 (2-acylglycerophosphoglycerol, n-C18:0) | 2-Acyl-sn-glycero-3-phosphoglycerol (n-C18:0) + H2O => Glycerophosphoglycerol + H+ + octadecanoate (n-C18:0) | cytosol | - | g.3647.peg.3256 or g.3647.peg.3059 or g.3647.peg.2611 | -
Lysophospholipase L2 (2-acylglycerophosphoglycerol, n-C18:1) | 2-Acyl-sn-glycero-3-phosphoglycerol (n-C18:1) + H2O => Glycerophosphoglycerol + H+ + octadecenoate (n-C18:1) | cytosol | - | g.3647.peg.3256 or g.3647.peg.3059 or g.3647.peg.2611 | -
Phosphoethanolamine Cytidyltransferase | CTP + O-phosphonatoethanaminium(1-) + H+ => CDP-ethanolamine(1-) + Diphosphate | cytosol | 2.7.7.14 | g.3647.peg.859 | -

Subsystem: Glycerophospholipid metabolism